One subsystem of Generated by homology with MetaCyc database (JunGeng/Microbiota-D3), a genome-scale metabolic model of Bacteroides xylanisolvens: 5 reactions and 5 genes.

- L-alanine <=> D-alanine in the system. alanine racemase (EC 5.1.1.1), encoded by WP_074707655.1.
- 2-oxoglutarate + L-alanine <=> L-glutamate + pyruvate in the system. alanine aminotransferase;alanine:2-oxoglutarate aminotransferase;alanine transaminase;glutamatemdashpyruvate aminotransferase;L-alanine:2-oxoglutarate aminotransferase (EC 2.6.1.2), encoded by INE92_RS10360 [WP_007757808.1].
- 2-oxoglutarate + L-aspartate <=> L-glutamate + oxaloacetate in the system. aspartate aminotransferase;aspartate transaminase (EC 2.6.1.1), encoded by INE92_RS15210 [WP_004306402.1].
- (S)-malate + NAD+ <=> NADH + oxaloacetate + H+ in the system. malate dehydrogenase;malate dehydrogenase (NAD-linked);malate dehydrogenase (NAD) (EC 1.1.1.37), encoded by mdh [WP_004297234.1].
- ADP + phosphoenolpyruvate + H+ => ATP + pyruvate in the system. pyruvate kinase (EC 2.7.1.40), encoded by WP_004317152.1.

Genes: WP_074707655.1, INE92_RS10360, INE92_RS15210, WP_004317152.1, mdh

Subsystem: anaerobic energy metabolism (invertebrates, cytosol)